One subsystem of cleanWorkspace (franciscozorrilla/Chalmers-iGEM2018), a genome-scale metabolic model of an organism or community that the file does not name: 5 reactions.

- D-Erythrose 4-phosphate + H2O + Phosphoenolpyruvate -> 2-Dehydro-3-deoxy-D-arabino-heptonate 7-phosphate + Phosphate in the system. Phosphoenolpyruvate:D-erythrose-4-phosphate C-(1-carboxyvinyl)transferase (phosphate hydrolysing, 2-carboxy-2-oxoethyl-forming) (EC 2.5.1.54), no gene assigned.
- N-(5-Phospho-D-ribosyl)anthranilate <-> C'-(3-Indolyl)-glycerol 3-phosphate in the system. N-(5-Phospho-beta-D-ribosyl)anthranilate ketol-isomerase (EC 5.3.1.24), no gene assigned.
- chorismate <-> Prephenate in the system. Chorismate pyruvatemutase (EC 5.4.99.5), no gene assigned.
- 3-(4-Hydroxyphenyl)pyruvate + L-Glutamate <-> 2-Oxoglutarate + L-Tyrosine in the system. tyrosine transaminase (EC 2.6.1.9), no gene assigned.
- ATP + Shikimate -> ADP + Shikimate 3-phosphate in the system. ATP:shikimate 3-phosphotransferase (EC 2.7.1.71), no gene assigned.

Subsystem: Phenylalanine, tyrosine and tryptophan biosynthesis